One subsystem of Stanieria-Cyanosphaera (paromita98/RECONSTRUCTION-OF-GENOME-SCALE-METABOLIC-MODEL), a genome-scale metabolic model of Stanieria cyanosphaera: 7 reactions and 8 genes.

- H+ + H2CO3 <=> H2O + CO2 in the cytosol. carbonate hydro-lyase (carbon-dioxide-forming) (EC 4.2.1.1), encoded by NC_019748_1_1562470_1561961 and NC_019748_1_1563176_1562583 and NC_019748_1_4406136_4404955 and NC_019748_1_664004_665503 and NC_019748_1_964535_963957.
- NADP + CoA + 3-Oxopropanoate <=> H+ + NADPH + Malonyl-CoA in the cytosol. 3-oxopropanoate:NADP+ oxidoreductase (CoA-malonylating) (EC 1.2.1.18), no gene assigned.
- 3-Hydroxypropanoyl-CoA <=> H2O + Acrylyl-CoA in the cytosol. 3-Hydroxypropionyl-CoA hydro-lyase (EC 4.2.1.116), no gene assigned.
- Acetyl-CoA + carboxybiotin => Malonyl-CoA + BIOT in the cytosol. Acetyl-CoA carbon-dioxide ligase (EC 2.1.3.15), encoded by NC_019748_1_4239813_4240766 and NC_019748_1_4857922_4858770.
- H+ + NADPH + 3-Oxopropanoate => NADP + Hydracrylic acid in the cytosol. 3-hydroxypropionate:NADP+ oxidoreductase (EC 1.1.1.298), no gene assigned.
- ATP + H2CO3 + Holo-[carboxylase] => Phosphate + H+ + ADP + Carboxybiotin-carboxyl-carrier protein in the cytosol. biotin-carboxyl-carrier-protein:carbon-dioxide ligase (ADP-forming) (EC 6.3.4.14), encoded by NC_019748_1_3792002_3790671.
- Acetyl-CoA + Carboxybiotin-carboxyl-carrier protein => Malonyl-CoA + Holo-[carboxylase] in the cytosol. Acetyl-CoA:carbon-dioxide ligase (ADP-forming) (EC 2.1.3.15), encoded by NC_019748_1_4239813_4240766 and NC_019748_1_4857922_4858770.

Genes: NC_019748_1_1562470_1561961, NC_019748_1_1563176_1562583, NC_019748_1_4406136_4404955, NC_019748_1_664004_665503, NC_019748_1_964535_963957, NC_019748_1_4239813_4240766, NC_019748_1_4857922_4858770, NC_019748_1_3792002_3790671

Subsystem: glyoxylate assimilation